Nucleotide Salvage Pathway in an organism or community that the file does not name
Subsystem of iJL208 with inactive CHTNDAe (jclachance/iJL208), a genome-scale metabolic model of an organism or community that the file does not name. It holds 62 reactions and 31 genes.

reaction | equation | compartment | EC | gene rule | PMID
Adenosine deaminase | Adenosine + H2O + H+ <=> Inosine + Ammonium | cytosol | 3.5.4.4 | Mfl215 | -
purine-nucleoside phosphorylase (Inosine) | Inosine + Phosphate <=> Hypoxanthine + alpha-D-Ribose 1-phosphate | cytosol | 2.4.2.1, 2.4.2.15 | deoD | -
hypoxanthine phosphoribosyltransferase (Hypoxanthine) | Hypoxanthine + 5-Phospho-alpha-D-ribose 1-diphosphate => IMP + Diphosphate | cytosol | 2.4.2.8 | hpt | -
adenylosuccinate synthase | L-Aspartate + GTP + IMP => N6-(1,2-Dicarboxyethyl)-AMP + GDP + 2 H+ + Phosphate | cytosol | 6.3.4.4 | Mfl074 | -
Adenylsuccinate lyase | N6-(1,2-Dicarboxyethyl)-AMP <=> AMP + Fumarate | cytosol | 4.3.2.2 | Mfl075 | -
IMP dehydrogenase | H2O + IMP + Nicotinamide adenine dinucleotide => H+ + Nicotinamide adenine dinucleotide - reduced + Xanthosine 5'-phosphate | cytosol | 1.1.1.205 | Mfl343 | -
GMP synthase | ATP + L-Glutamine + H2O + Xanthosine 5'-phosphate => AMP + L-Glutamate + GMP + 2 H+ + Diphosphate | cytosol | 6.3.5.2 | Mfl342 | -
guanylate kinase (GMP:ATP) | ATP + GMP <=> ADP + GDP | cytosol | 2.7.4.8 | gmk | -
guanylate kinase (GMP:dATP) | dATP + GMP <=> dADP + GDP | cytosol | 2.7.4.8 | gmk | -
deoxyadenylate kinase | ATP + dAMP <=> ADP + dADP | cytosol | 2.7.4.11, 2.7.4.13, 2.7.4.3 | adk | -
Pyruvate kinase(6) (dADP:dATP) | dADP + H+ + Phosphoenolpyruvate => dATP + Pyruvate | cytosol | - | Mfl175 | -
purine-nucleoside phosphorylase (Adenosine) | Adenosine + Phosphate <=> Adenine + alpha-D-Ribose 1-phosphate | cytosol | 2.4.2.1 | deoD | -
adenine phosphoribosyltransferase | Adenine + 5-Phospho-alpha-D-ribose 1-diphosphate => AMP + Diphosphate | cytosol | 2.4.2.7, 2.4.2.8 | apt | -
purine-nucleoside phosphorylase (Deoxyadenosine) | Deoxyadenosine + Phosphate <=> 2-Deoxy-D-ribose 1-phosphate + Adenine | cytosol | 2.4.2.1 | deoD | -
purine-nucleoside phosphorylase (Deoxyguanosine) | Deoxyguanosine + Phosphate <=> 2-Deoxy-D-ribose 1-phosphate + Guanine | cytosol | 2.4.2.1, 2.4.2.4 | deoD | -
guanine deaminase | Guanine + H2O + H+ => Ammonium + Xanthine | cytosol | 3.5.4.3 | Mfl215 | -
Guanine phosphoribosyltransferase | Guanine + 5-Phospho-alpha-D-ribose 1-diphosphate => GMP + Diphosphate | cytosol | 2.4.2.22, 2.4.2.7, 2.4.2.8 | hpt | -
purine-nucleoside phosphorylase (Guanosine) | Guanosine + Phosphate <=> Guanine + alpha-D-Ribose 1-phosphate | cytosol | 2.4.2.1, 2.4.2.15 | deoD | -
pyrimidine-nucleoside phosphorylase (uracil) | Phosphate + Uridine <=> alpha-D-Ribose 1-phosphate + Uracil | cytosol | 2.4.2.2, 2.4.2.3 | deoA | -
uracil phosphoribosyltransferase | 5-Phospho-alpha-D-ribose 1-diphosphate + Uracil => Diphosphate + UMP | cytosol | 2.4.2.9 | upp | -
UMP kinase | ATP + UMP <=> ADP + UDP | cytosol | 2.7.4.14, 2.7.4.22, 2.7.4.4 | adk or pyrH or gmk | -
adenylate kinase | AMP + ATP <=> 2 ADP | cytosol | 2.7.4.3 | adk | -
Ap4A hydrolase, asymmetrically | P1,P4-Bis(5'-adenosyl) tetraphosphate + H2O => AMP + ATP + 2 H+ | cytosol | 3.6.1.17, 3.6.1.61 | Mfl278 | - Closed in the default model.
3',5'-bisphosphate nucleotidase | H2O + Adenosine 3',5'-bisphosphate => AMP + Phosphate | cytosol | 3.1.3.7, 3.1.3.97 | Mfl278 | -
cytidine deaminase | Cytidine + H2O + H+ <=> Ammonium + Uridine | cytosol | 3.5.4.5 | cdd and Mfl466 and folA | -
uridine kinase (ATP:Uridine) | ATP + Uridine => ADP + H+ + UMP | cytosol | 2.7.1.213, 2.7.1.48 | udk | -
uridine kinase (GTP:Uridine) | GTP + Uridine => GDP + H+ + UMP | cytosol | 2.7.1.48 | udk | -
uridine kinase (ITP:Uridine) | ITP + Uridine => H+ + IDP + UMP | cytosol | 2.7.1.48 | udk | -
Pyruvate kinase(5) (IDP:ITP) | H+ + IDP + Phosphoenolpyruvate => ITP + Pyruvate | cytosol | 2.7.1.40 | Mfl175 | -
Nucleoside triphosphate pyrophosphorylase (itp) | H2O + ITP => H+ + IMP + Diphosphate | cytosol | 3.6.1.-, 3.6.1.8, 3.6.1.9 | Mfl375 | -
cytidine kinase (ATP) | ATP + Cytidine => ADP + CMP + H+ | cytosol | 2.7.1.213, 2.7.1.48 | udk | -
cytidine kinase (GTP) | Cytidine + GTP => CMP + GDP + H+ | cytosol | 2.7.1.213, 2.7.1.48 | udk | -
cytidylate kinase (CMP) | ATP + CMP <=> ADP + CDP | cytosol | 2.7.4.14, 2.7.4.25 | cmk | -
Pyruvate kinase(4) (CDP:CTP) | CDP + H+ + Phosphoenolpyruvate => CTP + Pyruvate | cytosol | 2.7.1.40 | Mfl175 | -
ribonucleoside-diphosphate reductase (CDP) | CDP + Reduced thioredoxin => dCDP + H2O + Oxidized thioredoxin | cytosol | 1.17.4.1 | Mfl528 and nrdI and nrdF | -
Pyruvate kinase(8) (dCDP:dCTP) | dCDP + H+ + Phosphoenolpyruvate => dCTP + Pyruvate | cytosol | - | Mfl175 | -
cytidylate kinase (dCMP) | ATP + dCMP => ADP + dCDP | cytosol | 2.7.4.13, 2.7.4.14, 2.7.4.25 | cmk | - Closed in the default model.
deoxyadenosine kinase | ATP + Deoxyadenosine => ADP + dAMP + H+ | cytosol | 2.7.1.145, 2.7.1.74, 2.7.1.76 | Mfl547 | -
deoxycytidine deaminase | Deoxycytidine + H2O + H+ => Deoxyuridine + Ammonium | cytosol | 3.5.4.5 | (cdd and Mfl466 and folA) or (cdd and Mfl466 and folA) | - Closed in the default model.
deoxyuridine kinase (ATP:Deoxyuridine) | ATP + Deoxyuridine => ADP + dUMP + H+ | cytosol | 2.7.1.145, 2.7.1.21 | tdk | -
thymidylate synthase | dUMP + 5,10-Methylenetetrahydrofolate => 7,8-Dihydrofolate + dTMP | cytosol | 2.1.1.45 | thyA | -
dTMP kinase | ATP + dTMP <=> ADP + dTDP | cytosol | 2.7.4.12, 2.7.4.13, 2.7.4.9 | tmk | -
Pyruvate kinase(7) (dTDP:dTTP) | dTDP + H+ + Phosphoenolpyruvate => dTTP + Pyruvate | cytosol | - | Mfl175 | -
uridylate kinase (dUMP) | ATP + dUMP <=> ADP + dUDP | cytosol | 2.7.4.13, 2.7.4.4, 2.7.4.9 | gmk | -
Pyruvate kinase(10) (dGDP:dGTP) | dUDP + H+ + Phosphoenolpyruvate => dUTP + Pyruvate | cytosol | - | Mfl175 | -
dUTP diphosphatase | dUTP + H2O => dUMP + H+ + Diphosphate | cytosol | 3.6.1.-, 3.6.1.23, 3.6.1.9 | Mfl257 | -
deoxyguanosine kinase | ATP + Deoxyguanosine => ADP + dGMP + H+ | cytosol | 2.7.1.113, 2.7.1.145, 2.7.1.74 | Mfl547 | -
deoxyguanylate kinase (dGMP:ATP) | ATP + dGMP <=> ADP + dGDP | cytosol | 2.7.4.12, 2.7.4.13, 2.7.4.8 | gmk | -
Pyruvate kinase(9) (dGDP:dGTP) | dGDP + H+ + Phosphoenolpyruvate => dGTP + Pyruvate | cytosol | - | Mfl175 | -
Gp4G hydrolase, assymetrically | P1,P4-Bis(5'-guanosyl) tetraphosphate + H2O => GMP + GTP + 2 H+ | cytosol | - | Mfl278 | - Closed in the default model.
Nucleoside triphosphate pyrophosphorylase (xtp) | H2O + XTP => H+ + Diphosphate + Xanthosine 5'-phosphate | cytosol | 3.6.1.-, 3.6.1.66 | Mfl375 | - Closed in the default model.
phosphoribosylpyrophosphate synthetase | ATP + alpha-D-Ribose 5-phosphate <=> AMP + H+ + 5-Phospho-alpha-D-ribose 1-diphosphate | cytosol | 2.7.6.1 | Mfl076 | -
purine-nucleoside phosphorylase (Deoxyinosine) | Deoxyinosine + Phosphate => 2-Deoxy-D-ribose 1-phosphate + Hypoxanthine | cytosol | 2.4.2.1, 2.4.2.4 | deoD | - Closed in the default model.
purine-nucleoside phosphorylase (Xanthosine) | Phosphate + Xanthosine => alpha-D-Ribose 1-phosphate + Xanthine | cytosol | 2.4.2.-, 2.4.2.1 | deoD | - Closed in the default model.
pyruvate kinase | ADP + H+ + Phosphoenolpyruvate => ATP + Pyruvate | cytosol | 2.7.1.40 | Mfl175 | -
Pyruvate kinase(2) (UDP:UTP) | H+ + Phosphoenolpyruvate + UDP => Pyruvate + UTP | cytosol | 2.7.1.40 | Mfl175 | -
CTP synthase (glutamine) | ATP + L-Glutamine + H2O + UTP => ADP + CTP + L-Glutamate + 2 H+ + Phosphate | cytosol | 6.3.4.2 | pyrG | -
Pyruvate kinase(3) (UDP:UTP) | GDP + H+ + Phosphoenolpyruvate => GTP + Pyruvate | cytosol | 2.7.1.40 | Mfl175 | -
ribonucleoside-diphosphate reductase (ADP) | ADP + Reduced thioredoxin => dADP + H2O + Oxidized thioredoxin | cytosol | 1.17.4.1 | Mfl528 and nrdI and nrdF | -
ribonucleoside-diphosphate reductase (GDP) | GDP + Reduced thioredoxin => dGDP + H2O + Oxidized thioredoxin | cytosol | 1.17.4.1 | Mfl528 and nrdI and nrdF | -
ribonucleoside-diphosphate reductase (UDP) | Reduced thioredoxin + UDP => dUDP + H2O + Oxidized thioredoxin | cytosol | 1.17.4.1 | Mfl528 and nrdI and nrdF | -
thymidine kinase (ATP:thymidine) | ATP + Thymidine => ADP + dTMP + H+ | cytosol | 2.7.1.145, 2.7.1.21 | tdk | -

Genes: Mfl215, adk, apt, Mfl075, Mfl074, Mfl278, pyrG, cdd, Mfl466, folA, udk, cmk, Mfl547, gmk, tmk, tdk, Mfl257, Mfl342, hpt, Mfl343, Mfl375, Mfl076, deoD, Mfl175, deoA, Mfl528, nrdI, nrdF, thyA, pyrH, upp